Biosynthesis of type II polyketide products in Chlorobaculum parvum (strain NCIB 8327)
Subsystem of Path2Models BMID000000141912, a genome-scale metabolic model of Chlorobaculum parvum (strain NCIB 8327). It holds 1 reaction and 1 gene.
The model assigns no subsystems; reactions are grouped by the KEGG pathway of their KEGG reaction, so a group may be only a fragment of its pathway. Arrows are two-way because the pipeline did not curate directions.

1. FMNH2:NAD+ oxidoreductase (MNXR55427_i), EC 1.5.1.-, 1.5.1.29, 1.5.1.39, 1.5.1.41, 1.5.1.42
   2 H(+) + NADH(2-) + flavin mononucleotide <=> FMNH2 + NAD(+)  (intracellular)
   Genes: MetaCyc_GH95_1115_MONOMER
   KEGG R05705